A KEGG organism pathway
Organism: Micromonospora sp. B006 (Prokaryotes > Bacteria > Actinomycetota > Micromonospora)
Genes are placed on KEGG's reference pathway by orthology. The organism may not use every step.

Interactions and regulation (reference wiring, genes placed by orthology)
* Orthophosphate is linked to MicB006_6227 [phoR] (relation type not given).
* MicB006_4024 [narL] induces expression of MicB006_4809 [narG], MicB006_4808 [narH], MicB006_4807 [narJ] and MicB006_4806 [narI].
* Orthophosphate is linked to MicB006_1723 [senX3] (relation type not given).
* MicB006_1723 [senX3] activates MicB006_1722 [regX3]/MicB006_6101 [regX3] by phosphorylation.
* MicB006_1722 [regX3]/MicB006_6101 [regX3] induces expression of MicB006_1771 [pstS] and MicB006_1723 [senX3].
* Potassium cation activates MicB006_0608 [kdpD].
* MicB006_0608 [kdpD] activates MicB006_0609 [kdpE] by phosphorylation.
* MicB006_0609 [kdpE] induces expression of MicB006_0605 [kdpA], MicB006_0606 [kdpB] and MicB006_0607 [kdpC].
* MicB006_2487 [desK] activates MicB006_2486 [desR] by phosphorylation.
* CO is linked to MicB006_4684 [devS] (relation type not given).
* MicB006_4684 [devS] activates MicB006_4683 [devR] by phosphorylation.
* Nitric oxide is linked to MicB006_4684 [devS] (relation type not given).
* MicB006_1055 [mtrB]/MicB006_6102 [mtrB] activates MicB006_1054 [mtrA] by phosphorylation.
* MicB006_1054 [mtrA] induces expression of MicB006_0001 [dnaA].
* MicB006_1401 [glnD] activates MicB006_1400 [glnB].

Genes
* MicB006_6227: hypothetical protein [K07636; EC 2.7.13.3]
* MicB006_1723: phosphate regulon sensor protein PhoR (SphS) [K07768; EC 2.7.13.3]
* MicB006_1722: phosphate regulon transcriptional regulatory protein PhoB (SphR) [K07776]
* MicB006_6101: response regulator receiver [K07776]
* MicB006_1771: phosphate ABC transporter periplasmic phosphate-binding protein PstS [K02040]
* MicB006_0608: osmosensitive K+ channel histidine kinase KdpD [K07646; EC 2.7.13.3]
* MicB006_0609: sensor histidine kinase [K07667]
* MicB006_0605: potassium-transporting ATPase A chain [K01546]
* MicB006_0606: potassium-transporting ATPase B chain [K01547; EC 7.2.2.6]
* MicB006_0607: potassium-transporting ATPase C chain [K01548]
* MicB006_3313: cytochrome oxidase assembly protein [K02259; EC 1.17.99.9]
* MicB006_4228: serine protease DegP/HtrA [K08372; EC 3.4.21.-]
* MicB006_0701: putative protease [K08372; EC 3.4.21.-]
* MicB006_1340: peptidase S1 and S6 chymotrypsin/Hap [K08372; EC 3.4.21.-]
* MicB006_1055: sensor histidine kinase MtrB [K07654; EC 2.7.13.3]
* MicB006_6102: sensor histidine kinase MtrB [K07654; EC 2.7.13.3]
* MicB006_1054: two component sensory transduction transcriptional regulatory protein MtrA [K07670]
* MicB006_0001: chromosomal replication initiator protein DnaA [K02313]
* MicB006_1026: hypothetical protein [K08641; EC 3.4.13.22]
* MicB006_2451: D-alanyl-D-alanine dipeptidase [K08641; EC 3.4.13.22]
* MicB006_5936: endonuclease [K18353]
* MicB006_6145: Epidermin biosynthesis protein epiB [K20483; EC 3.13.2.4]
* MicB006_5567: lanthionine biosynthesis protein LanB [K20483; EC 3.13.2.4]
* MicB006_5566: lanthionine biosynthesis cyclase LanC [K20484; EC 3.13.2.4]
* MicB006_1855: secreted subtilisin-like protease [K20486; EC 3.4.21.-]
* MicB006_2861: citrate lyase beta chain [K01644; EC 4.1.3.34]
* MicB006_0713: L-malyl-CoA/beta-methylmalyl-CoA lyase [K01644; EC 4.1.3.34]
* MicB006_4247: NAD-dependent malic enzyme [K00027; EC 1.1.1.38]
* MicB006_1580: NADP-dependent malic enzyme [K00027; EC 1.1.1.38]
* MicB006_4024: transcriptional regulator LuxR family [K07684]
* MicB006_4809: respiratory nitrate reductase alpha chain [K00370; EC 1.7.5.1, 1.7.99.-]
* MicB006_4808: respiratory nitrate reductase beta chain [K00371; EC 1.7.5.1, 1.7.99.-]
* MicB006_4806: respiratory nitrate reductase gamma chain [K00374; EC 1.7.5.1, 1.7.99.-]
* MicB006_4807: respiratory nitrate reductase delta chain [K00373]
* MicB006_2487: hypothetical protein [K07778; EC 2.7.13.3]
* MicB006_2486: putative two-component system response regulator [K07693]
* MicB006_4684: two component sensor histidine kinase DevS [K07682; EC 2.7.13.3]
* MicB006_4683: putative two-component system response regulator [K07695]
* MicB006_0447: Flp pilus assembly protein ATPase CpaF [K02283; EC 7.4.2.8]
* MicB006_0261: type II/IV secretion system ATP hydrolase TadA/VirB11/CpaF TadA subfamily [K02283; EC 7.4.2.8]
* MicB006_0448: transmembrane protein [K12510]
* MicB006_1401: [Protein-PII] uridylyltransferase [K00990; EC 2.7.7.59]
* MicB006_1400: nitrogen regulatory protein P-II [K04751]
* MicB006_3624: glutamine synthetase type I [K01915; EC 6.3.1.2]
* MicB006_3638: glutamine synthetase type I [K01915; EC 6.3.1.2]
* MicB006_1476: glutamine synthetase family protein [K01915; EC 6.3.1.2]
* MicB006_5797: glutamine synthetase type I [K01915; EC 6.3.1.2]
* MicB006_0960: 3-ketoacyl-CoA thiolase/acetyl-CoA acetyltransferase [K00626; EC 2.3.1.9]
* MicB006_5205: 3-ketoacyl-CoA thiolase/acetyl-CoA acetyltransferase [K00626; EC 2.3.1.9]
* MicB006_5684: 3-ketoacyl-CoA thiolase/acetyl-CoA acetyltransferase [K00626; EC 2.3.1.9]
* MicB006_5686: 3-ketoacyl-CoA thiolase/acetyl-CoA acetyltransferase [K00626; EC 2.3.1.9]
* MicB006_0198: 3-ketoacyl-CoA thiolase/acetyl-CoA acetyltransferase [K00626; EC 2.3.1.9]
* MicB006_4117: 3-ketoacyl-CoA thiolase/acetyl-CoA acetyltransferase [K00626; EC 2.3.1.9]
* MicB006_1950: transcriptional regulator Crp/Fnr family [K10914]
* MicB006_3535: transcriptional regulator Crp/Fnr family [K10914]
* MicB006_5465: transcriptional regulator Crp/Fnr family [K10914]
* MicB006_2235: cytochrome d ubiquinol oxidase subunit I [K00425; EC 7.1.1.7]
* MicB006_0836: cytochrome d ubiquinol oxidase subunit I [K00425; EC 7.1.1.7]
* MicB006_2236: cytochrome d ubiquinol oxidase subunit II [K00426; EC 7.1.1.7]
* MicB006_0835: cytochrome d ubiquinol oxidase subunit II [K00426; EC 7.1.1.7]
* MicB006_2460: hypothetical protein [K25307; EC 3.1.3.48]
* MicB006_4164: low molecular weight protein-tyrosine-phosphatase Wzb [K25307; EC 3.1.3.48]
* MicB006_5149: UDP-N-acetylglucosamine 2-epimerase [K01791; EC 5.1.3.14]
* MicB006_5255: chitinase [K01179; EC 3.2.1.4]
* MicB006_6096: endo-14-beta-xylanase A precursor [K01179; EC 3.2.1.4]
* MicB006_3007: exoglucanase B precursor [K01179; EC 3.2.1.4]
* MicB006_0758: cellulose-binding family II [K01179; EC 3.2.1.4]
* MicB006_0629: endo-14-beta-xylanase A precursor [K01179; EC 3.2.1.4]
* MicB006_1699: endo-14-beta-xylanase A precursor [K01179; EC 3.2.1.4]
* MicB006_1575: endoglucanase E1 precursor [K01179; EC 3.2.1.4]
* MicB006_4084: chitinase [K19668; EC 3.2.1.91]

This pathway is Two-component system - Micromonospora sp. B006.
KEGG pathway micb02020
Class: Environmental Information Processing > Signal transduction

Two-component signal transduction systems enable bacteria to sense, respond, and adapt to changes in their environment or in their intracellular state. Each two-component system consists of a sensor protein-histidine kinase (HK) and a response regulator (RR). In the prototypical two-component pathway, the sensor HK phosphorylates its own conserved His residue in response to a signal(s) in the environment. Subsequently, the phosphoryl group of HK is transferred onto a specific Asp residue on the RR. The activated RR can then effect changes in cellular physiology, often by regulating gene expression. Two-component pathways thus often enable cells to sense and respond to stimuli by inducing changes in transcription.
